Pathway: Cyanoamino acid metabolism - Rickettsia typhi Wilmington
KEGG pathway rty00460
Organism: Rickettsia typhi Wilmington (Prokaryotes > Bacteria > Alphaproteobacteria > Rickettsia)
Projected from a reference pathway through KEGG orthologs, so not all of it need apply to this organism.
Class: Metabolism > Metabolism of other amino acids

Reactions:
* Dhurrin => (S)-4-Hydroxymandelonitrile. Dhurrin + H2O <=> (S)-4-Hydroxymandelonitrile + beta-D-Glucose (R10035, EC 3.2.1.21). Catalysed by beta-glucosidase: RT0701.
* Glycine <=> L-Serine. 5,10-Methylenetetrahydrofolate + Glycine + H2O <=> Tetrahydrofolate + L-Serine (R00945, EC 2.1.2.1). Catalysed by glycine hydroxymethyltransferase: glyA (RT0728).
* Prunasin => Mandelonitrile. Prunasin + H2O <=> Mandelonitrile + D-Glucose (R02558, EC 3.2.1.21). Catalysed by beta-glucosidase: RT0701.
* Amygdalin => Prunasin. Prunasin + D-Glucose <=> Amygdalin + H2O (R02985, EC 3.2.1.21). Catalysed by beta-glucosidase: RT0701.
* Lotaustralin => (2R)-2-Hydroxy-2-methylbutanenitrile. Lotaustralin + H2O <=> (2R)-2-Hydroxy-2-methylbutanenitrile + beta-D-Glucose (R10039, EC 3.2.1.21). Catalysed by beta-glucosidase: RT0701.
* Linamarin => Acetone cyanohydrin. Linamarin + H2O <=> Acetone cyanohydrin + beta-D-Glucose (R10040, EC 3.2.1.21). Catalysed by beta-glucosidase: RT0701.
